GCA_003315195.1 (dienerlab/2026_strain_course): 3,8-divinyl-chlorophyllide a biosynthesis III (aerobic, light independent)
Organism: an organism or community that the file does not name
4 reactions and 1 gene.

reaction | equation | compartment | EC | gene rule | PMID
rxn02288_c0: Uroporphyrinogen-III carboxy-lyase | 4 H+ + UroporphyrinogenIII -> 4 CO2 + CoproporphyrinogenIII | cytosol | 4.1.1.37 | QNRV01000002_1_80 | -
rxn02303_c0: Coproporphyrinogen:oxygen oxidoreductase(decarboxylating) | 2 H+ + O2 + CoproporphyrinogenIII -> 2 H2O + 2 CO2 + ProtoporphyrinogenIX | cytosol | 1.3.3.3 | - | -
rxn12220_c0: coproporphyrinogen oxidase | 2 H+ + 2 O2 + CoproporphyrinogenIII -> 2 CO2 + 2 H2O2 + ProtoporphyrinogenIX | cytosol | 1.3.3.3 | - | -
rxn03384_c0: Uroporphyrinogen I carboxy-lyase | 4 H+ + UroporphyrinogenI -> 4 CO2 + CoproporphyrinogenI | cytosol | 4.1.1.37 | QNRV01000002_1_80 | -